A KEGG organism pathway
Organism: Streptomyces sp. NL15-2K (Prokaryotes > Bacteria > Actinomycetota > Streptomyces) (part 3 of 11)
The steps and any description are KEGG's general ones. This genome's genes are matched to them by orthology.

Reaction sequence 18:
7) (1R,10aS)-1,4,10,10a-Tetrahydrophenazine-1-carboxylate <=> (10aS)-10,10a-Dihydrophenazine-1-carboxylate. (1R,10aS)-1,4,10,10a-Tetrahydrophenazine-1-carboxylate + Oxygen <=> (10aS)-10,10a-Dihydrophenazine-1-carboxylate + Hydrogen peroxide (R11491, EC 1.10.3.16). Catalysed by dihydrophenazinedicarboxylate synthase: phzG (Q4V64_42970).
8) (10aS)-10,10a-Dihydrophenazine-1-carboxylate <=> 5,10-Dihydrophenazine-1-carboxylate (R11576). Non-enzymatic.
9) 5,10-Dihydrophenazine-1-carboxylate <=> Phenazine-1-carboxylate. 5,10-Dihydrophenazine-1-carboxylate + Oxygen <=> Phenazine-1-carboxylate + Hydrogen peroxide (R11577). Non-enzymatic.
10) Phenazine-1-carboxylate <=> 5-Methylphenazine-1-carboxylate. S-Adenosyl-L-methionine + Phenazine-1-carboxylate + H+ <=> S-Adenosyl-L-homocysteine + 5-Methylphenazine-1-carboxylate (R11533, EC 2.1.1.327). Catalysed by phenazine-1-carboxylate N-methyltransferase: Q4V64_42980.
11) 5-Methylphenazine-1-carboxylate <=> Pyocyanine. 5-Methylphenazine-1-carboxylate + NADH + Oxygen <=> Pyocyanine + NAD+ + CO2 + H2O (R11346, EC 1.14.13.218). Catalysed by 5-methylphenazine-1-carboxylate 1-monooxygenase: Q4V64_08325.

Reaction sequence 19:
1) Acetyl-CoA <=> Acetoacetyl-CoA. Reaction R00238 (Q4V64_12700, Q4V64_14815, Q4V64_20590, Q4V64_33755, Q4V64_36150, Q4V64_46945, Q4V64_49180, Q4V64_50560, Q4V64_51305, Q4V64_51685, Q4V64_07680, Q4V64_39830, Q4V64_51505), as in step 28 of reaction sequence 2.
2) Acetoacetyl-CoA + Acetyl-CoA <=> (S)-3-Hydroxy-3-methylglutaryl-CoA. (S)-3-Hydroxy-3-methylglutaryl-CoA + CoA <=> Acetyl-CoA + H2O + Acetoacetyl-CoA (R01978, EC 2.3.3.10). Catalysed by hydroxymethylglutaryl-CoA synthase: Q4V64_43020.
3) (S)-3-Hydroxy-3-methylglutaryl-CoA <=> (R)-Mevalonate. (R)-Mevalonate + CoA + 2 NADP+ <=> (S)-3-Hydroxy-3-methylglutaryl-CoA + 2 NADPH + 2 H+ (R02082, EC 1.1.1.34). Catalysed by hydroxymethylglutaryl-CoA reductase (NADPH): Q4V64_43025.
4) (R)-Mevalonate <=> (R)-5-Phosphomevalonate. ATP + (R)-Mevalonate <=> ADP + (R)-5-Phosphomevalonate (R02245, EC 2.7.1.36). Catalysed by mevalonate kinase: mvk (Q4V64_43045).
5) (R)-5-Phosphomevalonate <=> (R)-5-Diphosphomevalonate. ATP + (R)-5-Phosphomevalonate <=> ADP + (R)-5-Diphosphomevalonate (R03245, EC 2.7.4.2). Catalysed by phosphomevalonate kinase: Q4V64_43035.
6) (R)-5-Diphosphomevalonate <=> Isopentenyl diphosphate. ATP + (R)-5-Diphosphomevalonate <=> ADP + Orthophosphate + Isopentenyl diphosphate + CO2 (R01121, EC 4.1.1.33). Catalysed by diphosphomevalonate decarboxylase: mvaD (Q4V64_43040).
7) Isopentenyl diphosphate <=> Dimethylallyl diphosphate. Reaction R01123 (fni, idi), as in step 8 of reaction sequence 13.

Reaction sequence 20 (genes listed for only part of it):
1) trans-Cinnamate <=> cis-3-(3-Carboxyethenyl)-3,5-cyclohexadiene-1,2-diol. trans-Cinnamate + Oxygen + NADH + H+ <=> cis-3-(3-Carboxyethenyl)-3,5-cyclohexadiene-1,2-diol + NAD+ (R06783, EC 1.14.12.19). Catalysed by 3-phenylpropionate/trans-cinnamate dioxygenase ferredoxin reductase component: Q4V64_13170, Q4V64_15890, Q4V64_20705, Q4V64_42940, Q4V64_43055; 3-phenylpropionate/trans-cinnamate dioxygenase ferredoxin component: Q4V64_08675, Q4V64_12035, Q4V64_20710, Q4V64_50680.
2) cis-3-(3-Carboxyethenyl)-3,5-cyclohexadiene-1,2-diol <=> trans-2,3-Dihydroxycinnamate. Reaction R06785. No gene is listed for this step.
3) From the substrate of step 1: trans-Cinnamate <=> trans-3-Hydroxycinnamate. Reaction R06781. No gene is listed for this step.
4) trans-3-Hydroxycinnamate <=> trans-2,3-Dihydroxycinnamate. trans-3-Hydroxycinnamate + Oxygen + NADH + H+ <=> trans-2,3-Dihydroxycinnamate + H2O + NAD+ (R06787, EC 1.14.13.127). Catalysed by 3-(3-hydroxy-phenyl)propionate hydroxylase: Q4V64_06250, Q4V64_32135, Q4V64_38605, Q4V64_50535, Q4V64_50575.
5) trans-2,3-Dihydroxycinnamate <=> 2-Hydroxy-6-ketononatrienedioate. trans-2,3-Dihydroxycinnamate + Oxygen <=> 2-Hydroxy-6-ketononatrienedioate (R06788, EC 1.13.11.16). Catalysed by 2,3-dihydroxyphenylpropionate 1,2-dioxygenase: Q4V64_45120.
6) 2-Hydroxy-6-ketononatrienedioate <=> 2-Hydroxy-2,4-pentadienoate. 2-Hydroxy-6-ketononatrienedioate + H2O <=> 2-Hydroxy-2,4-pentadienoate + Fumarate (R06789, EC 3.7.1.14). Catalysed by 2-hydroxy-6-oxonona-2,4-dienedioate hydrolase: Q4V64_45115.
7) 2-Hydroxy-2,4-pentadienoate <=> 4-Hydroxy-2-oxopentanoate. 2-Hydroxy-2,4-pentadienoate + H2O <=> 4-Hydroxy-2-oxopentanoate (R02601, EC 4.2.1.80). Catalysed by 2-keto-4-pentenoate hydratase: mhpD (Q4V64_45100).
8) 4-Hydroxy-2-oxopentanoate <=> Acetaldehyde. Acetaldehyde + Pyruvate <=> 4-Hydroxy-2-oxopentanoate (R00750, EC 4.1.3.39). Catalysed by 4-hydroxy 2-oxovalerate aldolase: dmpG (Q4V64_45090).
9) Acetaldehyde <=> Acetyl-CoA. Acetaldehyde + CoA + NAD+ <=> Acetyl-CoA + NADH + H+ (R00228, EC 1.2.1.10). Catalysed by acetaldehyde dehydrogenase: Q4V64_45095.

Reaction sequence 21:
1) D-Fructose 6-phosphate <=> D-Glucosamine 6-phosphate. L-Glutamine + D-Fructose 6-phosphate <=> L-Glutamate + D-Glucosamine 6-phosphate (R00768, EC 2.6.1.16). Catalysed by glutamine---fructose-6-phosphate transaminase (isomerizing): glmS (Q4V64_18480), glmS (Q4V64_31405).
2) D-Glucosamine 6-phosphate <=> alpha-D-Glucosamine 1-phosphate. alpha-D-Glucosamine 1-phosphate <=> D-Glucosamine 6-phosphate (R02060, EC 5.4.2.10). Catalysed by phosphoglucosamine mutase: glmM (Q4V64_31375).
3) alpha-D-Glucosamine 1-phosphate <=> N-Acetyl-alpha-D-glucosamine 1-phosphate. Acetyl-CoA + alpha-D-Glucosamine 1-phosphate <=> CoA + N-Acetyl-alpha-D-glucosamine 1-phosphate (R05332, EC 2.3.1.157). Catalysed by bifunctional UDP-N-acetylglucosamine pyrophosphorylase / glucosamine-1-phosphate N-acetyltransferase: glmU (Q4V64_20980).
4) N-Acetyl-alpha-D-glucosamine 1-phosphate <=> UDP-N-acetyl-alpha-D-glucosamine. UTP + N-Acetyl-alpha-D-glucosamine 1-phosphate <=> Diphosphate + UDP-N-acetyl-alpha-D-glucosamine (R00416, EC 2.7.7.23). Catalysed by bifunctional UDP-N-acetylglucosamine pyrophosphorylase / glucosamine-1-phosphate N-acetyltransferase: glmU.
5) UDP-N-acetyl-alpha-D-glucosamine <=> UDP-N-acetyl-3-(1-carboxyvinyl)-D-glucosamine. Phosphoenolpyruvate + UDP-N-acetyl-alpha-D-glucosamine <=> UDP-N-acetyl-3-(1-carboxyvinyl)-D-glucosamine + Orthophosphate (R00660, EC 2.5.1.7). Catalysed by UDP-N-acetylglucosamine 1-carboxyvinyltransferase: murA (Q4V64_19655), Q4V64_39640.
6) UDP-N-acetyl-3-(1-carboxyvinyl)-D-glucosamine <=> UDP-N-acetylmuramate. UDP-N-acetylmuramate + NAD+ <=> UDP-N-acetyl-3-(1-carboxyvinyl)-D-glucosamine + NADH + H+ (R03191, EC 1.3.1.98). Catalysed by UDP-N-acetylmuramate dehydrogenase: Q4V64_31065. Alternatively: UDP-N-acetylmuramate + NADP+ <=> UDP-N-acetyl-3-(1-carboxyvinyl)-D-glucosamine + NADPH + H+ (R03192, EC 1.3.1.98). Catalysed by UDP-N-acetylmuramate dehydrogenase: Q4V64_31065.

Reaction sequence 22:
1) UDP <=> dUDP. Reaction R02018 (Q4V64_34970, Q4V64_38815, Q4V64_34965), as in step 7 of reaction sequence 16.
2) dUDP <=> dUTP. Reaction R02331 (ndk, Q4V64_24535), as in step 8 of reaction sequence 16.
3) dUTP <=> dUMP. dUTP + H2O <=> dUMP + Diphosphate (R02100, EC 3.6.1.23). Catalysed by dUTP diphosphatase: dut (Q4V64_39135).
4) dUMP <=> dTMP. 5,10-Methylenetetrahydrofolate + dUMP + NADPH + H+ <=> Tetrahydrofolate + dTMP + NADP+ (R06613, EC 2.1.1.148). Catalysed by thymidylate synthase (FAD): thyX (Q4V64_38455).
5) dTMP <=> dTDP. ATP + dTMP <=> ADP + dTDP (R02094, EC 2.7.4.9). Catalysed by dTMP kinase: tmk (Q4V64_29330).
6) dTDP <=> dTTP. ATP + dTDP <=> ADP + dTTP (R02093, EC 2.7.4.6). Catalysed by nucleoside-diphosphate kinase: ndk, Q4V64_24535.

Reaction sequence 23:
1) Chorismate <=> 3-[(1-Carboxyvinyl)oxy]benzoate. Chorismate <=> 3-[(1-Carboxyvinyl)oxy]benzoate + H2O (R10666, EC 4.2.1.151). Catalysed by chorismate dehydratase: Q4V64_30550.
2) 3-[(1-Carboxyvinyl)oxy]benzoate <=> 6-Amino-6-deoxyfutalosine. S-Adenosyl-L-methionine + 3-[(1-Carboxyvinyl)oxy]benzoate + H2O <=> 6-Amino-6-deoxyfutalosine + L-Methionine + HCO3- (R10667, EC 2.5.1.120). Catalysed by aminodeoxyfutalosine synthase: mqnE (Q4V64_30445).
3) 6-Amino-6-deoxyfutalosine <=> Futalosine. 6-Amino-6-deoxyfutalosine + H2O <=> Futalosine + Ammonia (R10695, EC 3.5.4.40). Catalysed by aminodeoxyfutalosine deaminase: Q4V64_37965.
4) Futalosine <=> Dehypoxanthine futalosine. Futalosine + H2O <=> Dehypoxanthine futalosine + Hypoxanthine (R08587, EC 3.2.2.26). Catalysed by futalosine hydrolase: Q4V64_23240.
5) Dehypoxanthine futalosine <=> Cyclic dehypoxanthine futalosine. Dehypoxanthine futalosine + S-Adenosyl-L-methionine <=> Cyclic dehypoxanthine futalosine + 5'-Deoxyadenosine + L-Methionine (R08588, EC 1.21.98.1). Catalysed by cyclic dehypoxanthinyl futalosine synthase: mqnC (Q4V64_30570).
6) Cyclic dehypoxanthine futalosine <=> 1,4-Dihydroxy-6-naphthoate. Cyclic dehypoxanthine futalosine <=> 1,4-Dihydroxy-6-naphthoate + Glycerone (R08589, EC 4.1.99.29). Catalysed by 5,8-dihydroxy-2-naphthoate synthase: Q4V64_23245.

Reaction sequence 24:
1) Ammonia <=> L-Glutamine. ATP + L-Glutamate + Ammonia <=> ADP + Orthophosphate + L-Glutamine (R00253, EC 6.3.1.2). Catalysed by glutamine synthetase: Q4V64_09875, glnA (Q4V64_13635), glnII (Q4V64_13700), glnA (Q4V64_13960), glnT (Q4V64_51045).
2) L-Glutamine <=> Carbamoyl phosphate. 2 ATP + L-Glutamine + HCO3- + H2O <=> 2 ADP + Orthophosphate + L-Glutamate + Carbamoyl phosphate (R00575, EC 6.3.5.5). Catalysed by carbamoyl-phosphate synthase large subunit: carB (Q4V64_09090); carbamoyl-phosphate synthase small subunit: carA (Q4V64_09095).
3) Carbamoyl phosphate <=> L-Citrulline. Carbamoyl phosphate + L-Ornithine <=> Orthophosphate + L-Citrulline (R01398, EC 2.1.3.3). Catalysed by ornithine carbamoyltransferase: Q4V64_21645, argF (Q4V64_39530).
4) L-Citrulline <=> N-(L-Arginino)succinate. ATP + L-Citrulline + L-Aspartate <=> AMP + Diphosphate + N-(L-Arginino)succinate (R01954, EC 6.3.4.5). Catalysed by argininosuccinate synthase: Q4V64_09625, argG (Q4V64_19165), Q4V64_21640.
5) N-(L-Arginino)succinate <=> L-Arginine. N-(L-Arginino)succinate <=> Fumarate + L-Arginine (R01086, EC 4.3.2.1). Catalysed by argininosuccinate lyase: argH (Q4V64_09620), argH (Q4V64_21650), argH (Q4V64_21670).
6) L-Arginine <=> CO2 + Ammonia. L-Arginine + 2 H2O <=> L-Ornithine + CO2 + 2 Ammonia (R13308, EC 3.5.3.27). Catalysed by arginine dihydrolase: ddaH (Q4V64_06770).

Reaction sequence 25:
1) L-Glutamate <=> N-Acetyl-L-glutamate. Acetyl-CoA + L-Glutamate <=> CoA + N-Acetyl-L-glutamate (R00259, EC 2.3.1.1). Catalysed by amino-acid N-acetyltransferase: Q4V64_29785; glutamate N-acetyltransferase / amino-acid N-acetyltransferase: argJ (Q4V64_09675); N-acetylglutamate synthase: Q4V64_34450.
2) N-Acetyl-L-glutamate <=> N-Acetyl-L-glutamate 5-phosphate. ATP + N-Acetyl-L-glutamate <=> ADP + N-Acetyl-L-glutamate 5-phosphate (R02649, EC 2.7.2.8). Catalysed by acetylglutamate kinase: argB (Q4V64_09670).
3) N-Acetyl-L-glutamate 5-phosphate <=> N-Acetyl-L-glutamate 5-semialdehyde. N-Acetyl-L-glutamate 5-semialdehyde + Orthophosphate + NADP+ <=> N-Acetyl-L-glutamate 5-phosphate + NADPH + H+ (R03443, EC 1.2.1.38). Catalysed by N-acetyl-gamma-glutamyl-phosphate reductase: argC (Q4V64_09680).
4) N-Acetyl-L-glutamate 5-semialdehyde <=> N-Acetylornithine. N-Acetylornithine + 2-Oxoglutarate <=> N-Acetyl-L-glutamate 5-semialdehyde + L-Glutamate (R02283, EC 2.6.1.11). Catalysed by acetylornithine/N-succinyldiaminopimelate aminotransferase: Q4V64_09665.
5) N-Acetylornithine <=> L-Ornithine. N-Acetylornithine + L-Glutamate <=> L-Ornithine + N-Acetyl-L-glutamate (R02282, EC 2.3.1.35). Catalysed by glutamate N-acetyltransferase / amino-acid N-acetyltransferase: argJ.

Reaction sequence 26:
1) IMP <=> Xanthosine 5'-phosphate. IMP + NAD+ + H2O <=> Xanthosine 5'-phosphate + NADH + H+ (R01130, EC 1.1.1.205). Catalysed by IMP dehydrogenase: guaB (Q4V64_31650), Q4V64_31655.
2) Xanthosine 5'-phosphate <=> GMP. ATP + Xanthosine 5'-phosphate + Ammonia <=> AMP + Diphosphate + GMP (R01230, EC 6.3.5.2). Catalysed by GMP synthase (glutamine-hydrolysing): guaA (Q4V64_31790). Alternatively: ATP + Xanthosine 5'-phosphate + L-Glutamine + H2O <=> AMP + Diphosphate + GMP + L-Glutamate (R01231, EC 6.3.5.2). Catalysed by GMP synthase (glutamine-hydrolysing): guaA.
3) GMP <=> GDP. ATP + GMP <=> ADP + GDP (R00332, EC 2.7.4.8). Catalysed by guanylate kinase: gmk (Q4V64_09070).
4) GDP <=> GTP. ATP + GDP <=> ADP + GTP (R00330, EC 2.7.4.6). Catalysed by nucleoside-diphosphate kinase: ndk, Q4V64_24535.

Reaction sequence 27:
1) UMP <=> UDP. ATP + UMP <=> ADP + UDP (R00158, EC 2.7.4.22). Catalysed by uridylate kinase: pyrH (Q4V64_37850).
2) UDP <=> UTP. ATP + UDP <=> ADP + UTP (R00156, EC 2.7.4.6). Catalysed by nucleoside-diphosphate kinase: ndk, Q4V64_24535.
3) UTP <=> CTP. ATP + UTP + Ammonia <=> ADP + Orthophosphate + CTP (R00571, EC 6.3.4.2). Catalysed by CTP synthase: Q4V64_10945. Alternatively: ATP + UTP + L-Glutamine + H2O <=> ADP + Orthophosphate + CTP + L-Glutamate (R00573, EC 6.3.4.2). Catalysed by CTP synthase: Q4V64_10945.
4) CTP <=> CDP. ATP + CDP <=> ADP + CTP (R00570, EC 2.7.4.6). Catalysed by nucleoside-diphosphate kinase: ndk, Q4V64_24535.

Reaction sequence 28:
1) L-Aspartate <=> 4-Phospho-L-aspartate. Reaction R00480 (Q4V64_28705), as in step 1 of reaction sequence 9.
2) 4-Phospho-L-aspartate <=> L-Aspartate 4-semialdehyde. Reaction R02291 (Q4V64_17195, Q4V64_28710), as in step 2 of reaction sequence 9.
3) L-Aspartate 4-semialdehyde <=> L-2,4-Diaminobutanoate. L-Glutamate + L-Aspartate 4-semialdehyde <=> 2-Oxoglutarate + L-2,4-Diaminobutanoate (R06977, EC 2.6.1.76). Catalysed by diaminobutyrate-2-oxoglutarate transaminase: ectB (Q4V64_00575), ectB (Q4V64_11590), Q4V64_38785.
4) L-2,4-Diaminobutanoate <=> N(gamma)-Acetyldiaminobutyrate. L-2,4-Diaminobutanoate + Acetyl-CoA <=> N(gamma)-Acetyldiaminobutyrate + CoA (R06978, EC 2.3.1.178). Catalysed by L-2,4-diaminobutyric acid acetyltransferase: ectA (Q4V64_11585).
5) N(gamma)-Acetyldiaminobutyrate <=> Ectoine. N(gamma)-Acetyldiaminobutyrate <=> H2O + Ectoine (R06979, EC 4.2.1.108). Catalysed by L-ectoine synthase: Q4V64_11595.

Reaction sequence 29:
1) L-Aspartate <=> Iminoaspartate. L-Aspartate + Oxygen <=> Iminoaspartate + Hydrogen peroxide (R00481, EC 1.4.3.16). Catalysed by L-aspartate oxidase: Q4V64_29755.
2) Iminoaspartate <=> Quinolinate. Quinolinate + 2 H2O + Orthophosphate <=> Iminoaspartate + Glycerone phosphate (R04292, EC 2.5.1.72). Catalysed by quinolinate synthase: nadA (Q4V64_13455).
3) Quinolinate <=> Nicotinate D-ribonucleotide. Nicotinate D-ribonucleotide + Diphosphate + CO2 <=> Quinolinate + 5-Phospho-alpha-D-ribose 1-diphosphate (R03348, EC 2.4.2.19). Catalysed by nicotinate-nucleotide pyrophosphorylase (carboxylating): nadC (Q4V64_29760).
4) Nicotinate D-ribonucleotide <=> Deamino-NAD+. ATP + Nicotinate D-ribonucleotide <=> Diphosphate + Deamino-NAD+ (R03005, EC 2.7.7.18). Catalysed by nicotinate-nucleotide adenylyltransferase: nadD (Q4V64_16615).
5) Deamino-NAD+ <=> NAD+. ATP + Deamino-NAD+ + L-Glutamine + H2O <=> AMP + Diphosphate + NAD+ + L-Glutamate (R00257, EC 6.3.5.1). Catalysed by NAD+ synthase (glutamine-hydrolysing): Q4V64_13930.

Reaction sequence 30:
1) L-Valine <=> 3-Methyl-2-oxobutanoic acid. Reaction R01214 (Q4V64_09465, Q4V64_37355), as in step 5 of reaction sequence 5.
2) 3-Methyl-2-oxobutanoic acid <=> 2-Dehydropantoate. 5,10-Methylenetetrahydrofolate + 3-Methyl-2-oxobutanoic acid + H2O <=> Tetrahydrofolate + 2-Dehydropantoate (R01226, EC 2.1.2.11). Catalysed by 3-methyl-2-oxobutanoate hydroxymethyltransferase: panB (Q4V64_13895).
3) 2-Dehydropantoate <=> (R)-Pantoate. (R)-Pantoate + NADP+ <=> 2-Dehydropantoate + NADPH + H+ (R02472, EC 1.1.1.169). Catalysed by 2-dehydropantoate 2-reductase: Q4V64_01390, Q4V64_14915, Q4V64_45995.
4) New starting compound: L-Aspartate <=> beta-Alanine. L-Aspartate <=> beta-Alanine + CO2 (R00489, EC 4.1.1.11, 4.1.1.15). Catalysed by aspartate 1-decarboxylase: panD (Q4V64_05545); glutamate decarboxylase: Q4V64_29605.
5) (R)-Pantoate + beta-Alanine <=> Pantothenate. ATP + (R)-Pantoate + beta-Alanine <=> AMP + Diphosphate + Pantothenate (R02473, EC 6.3.2.1). Catalysed by pantoate--beta-alanine ligase: panC (Q4V64_29750).

Reaction sequence 31:
1) Pantothenate <=> D-4'-Phosphopantothenate. ATP + Pantothenate <=> ADP + D-4'-Phosphopantothenate (R03018, EC 2.7.1.33). Catalysed by type I pantothenate kinase: coaA (Q4V64_31385); type III pantothenate kinase: Q4V64_29765.
2) D-4'-Phosphopantothenate <=> (R)-4'-Phosphopantothenoyl-L-cysteine. CTP + D-4'-Phosphopantothenate + L-Cysteine <=> CMP + Diphosphate + (R)-4'-Phosphopantothenoyl-L-cysteine (R04231, EC 6.3.2.5). Catalysed by phosphopantothenoylcysteine decarboxylase / phosphopantothenate---cysteine ligase: coaBC (Q4V64_09060).
3) (R)-4'-Phosphopantothenoyl-L-cysteine <=> Pantetheine 4'-phosphate. (R)-4'-Phosphopantothenoyl-L-cysteine <=> Pantetheine 4'-phosphate + CO2 (R03269, EC 4.1.1.36). Catalysed by phosphopantothenoylcysteine decarboxylase / phosphopantothenate---cysteine ligase: coaBC.
4) Pantetheine 4'-phosphate <=> Dephospho-CoA. ATP + Pantetheine 4'-phosphate <=> Diphosphate + Dephospho-CoA (R03035, EC 2.7.7.3). Catalysed by pantetheine-phosphate adenylyltransferase: coaD (Q4V64_37640).
5) Dephospho-CoA <=> CoA. ATP + Dephospho-CoA <=> ADP + CoA (R00130, EC 2.7.1.24). Catalysed by dephospho-CoA kinase: coaE (Q4V64_12505).

Reaction sequence 32:
1) Pimeloyl-[acyl-carrier protein] <=> 8-Amino-7-oxononanoate. Pimeloyl-[acyl-carrier protein] + L-Alanine <=> 8-Amino-7-oxononanoate + Acyl-carrier protein + CO2 (R10124, EC 2.3.1.47). Catalysed by 8-amino-7-oxononanoate synthase: Q4V64_07230.
2) New starting compound: Pimeloyl-CoA <=> 8-Amino-7-oxononanoate. Pimeloyl-CoA + L-Alanine <=> 8-Amino-7-oxononanoate + CoA + CO2 (R03210, EC 2.3.1.47). Catalysed by 8-amino-7-oxononanoate synthase: Q4V64_07230.
3) 8-Amino-7-oxononanoate <=> 7,8-Diaminononanoate. S-Adenosyl-L-methionine + 8-Amino-7-oxononanoate <=> S-Adenosyl-4-methylthio-2-oxobutanoate + 7,8-Diaminononanoate (R03231, EC 2.6.1.62). Catalysed by adenosylmethionine---8-amino-7-oxononanoate aminotransferase: Q4V64_07240.
4) 7,8-Diaminononanoate <=> Dethiobiotin. ATP + 7,8-Diaminononanoate + CO2 <=> ADP + Orthophosphate + Dethiobiotin (R03182, EC 6.3.3.3). Catalysed by dethiobiotin synthetase: bioD (Q4V64_07245).
5) Dethiobiotin <=> Biotin. Dethiobiotin + Sulfur donor + 2 S-Adenosyl-L-methionine + 2 e- + 2 H+ <=> Biotin + 2 L-Methionine + 2 5'-Deoxyadenosine (R01078, EC 2.8.1.6). Catalysed by biotin synthase: bioB (Q4V64_07235).

Reaction sequence 33:
1) Sulfate <=> Adenylyl sulfate. ATP + Sulfate <=> Diphosphate + Adenylyl sulfate (R00529, EC 2.7.7.4). Catalysed by sulfate adenylyltransferase subunit 1: Q4V64_40640; sulfate adenylyltransferase subunit 2: cysD (Q4V64_40645).
2) Adenylyl sulfate <=> 3'-Phosphoadenylyl sulfate. ATP + Adenylyl sulfate <=> ADP + 3'-Phosphoadenylyl sulfate (R00509, EC 2.7.1.25). Catalysed by adenylylsulfate kinase: cysC (Q4V64_40650), Q4V64_45165.
3) 3'-Phosphoadenylyl sulfate <=> Sulfite. Thioredoxin + 3'-Phosphoadenylyl sulfate <=> Thioredoxin disulfide + Sulfite + Adenosine 3',5'-bisphosphate (R02021, EC 1.8.4.8). Catalysed by phosphoadenosine phosphosulfate reductase: Q4V64_40655.
4) Sulfite <=> Hydrogen sulfide. Hydrogen sulfide + 3 NADP+ + 3 H2O <=> Sulfite + 3 NADPH + 3 H+ (R00858, EC 1.8.1.2). Catalysed by sulfite reductase (NADPH) flavoprotein alpha-component: Q4V64_39410. Alternatively: Hydrogen sulfide + 6 Oxidized ferredoxin + 3 H2O <=> Sulfite + 6 Reduced ferredoxin + 6 H+ (R00859, EC 1.8.7.1). Catalysed by sulfite reductase (ferredoxin): Q4V64_40665.

Reaction sequence 34:
1) Betaine <=> N,N-Dimethylglycine. Betaine + NADH + H+ + Oxygen <=> N,N-Dimethylglycine + NAD+ + Formaldehyde + H2O (R13016, EC 1.14.13.251). Catalysed by glycine betaine monooxygenase A: Q4V64_01250; glycine betaine monooxygenase B: Q4V64_01255.
2) N,N-Dimethylglycine <=> Sarcosine. N,N-Dimethylglycine + Tetrahydrofolate + Oxygen <=> Sarcosine + 5,10-Methylenetetrahydrofolate + Hydrogen peroxide (R01564, EC 1.5.3.10). Catalysed by dimethylglycine oxidase: Q4V64_08695.
3) Sarcosine <=> Glycine. Sarcosine + H2O + Oxygen <=> Glycine + Formaldehyde + Hydrogen peroxide (R00610, EC 1.5.3.1). Catalysed by sarcosine oxidase: solA (Q4V64_08700), Q4V64_51065.
4) Glycine <=> L-Serine. 5,10-Methylenetetrahydrofolate + Glycine + H2O <=> Tetrahydrofolate + L-Serine (R00945, EC 2.1.2.1). Catalysed by glycine hydroxymethyltransferase: Q4V64_32170, glyA (Q4V64_35975), glyA (Q4V64_36965).
5) L-Serine <=> Pyruvate. L-Serine <=> Pyruvate + Ammonia (R00220, EC 4.3.1.17, 4.3.1.19). Catalysed by L-serine dehydratase: Q4V64_36960; threonine dehydratase: ilvA (Q4V64_33135), Q4V64_52025.

Reaction sequence 35:
1) L-Glutamate <=> 4-Aminobutanoate. L-Glutamate <=> 4-Aminobutanoate + CO2 (R00261, EC 4.1.1.15). Catalysed by glutamate decarboxylase: Q4V64_29605.
2) 4-Aminobutanoate <=> Succinate semialdehyde. 4-Aminobutanoate + 2-Oxoglutarate <=> Succinate semialdehyde + L-Glutamate (R01648, EC 2.6.1.19). Catalysed by 4-aminobutyrate aminotransferase: Q4V64_44110, Q4V64_49415; 4-aminobutyrate aminotransferase / (S)-3-amino-2-methylpropionate transaminase / 5-aminovalerate transaminase: gabT (Q4V64_03890), gabT (Q4V64_38025).
3) Succinate semialdehyde <=> Succinate. Succinate semialdehyde + NAD+ + H2O <=> Succinate + NADH + H+ (R00713, EC 1.2.1.16). Catalysed by succinate-semialdehyde dehydrogenase / glutarate-semialdehyde dehydrogenase: Q4V64_03905, Q4V64_04100, Q4V64_06680, Q4V64_31705, Q4V64_49425, Q4V64_50615. Alternatively: Succinate semialdehyde + NADP+ + H2O <=> Succinate + NADPH + H+ (R00714, EC 1.2.1.16, 1.2.1.79). Catalysed by succinate-semialdehyde dehydrogenase / glutarate-semialdehyde dehydrogenase: Q4V64_03905, Q4V64_04100, Q4V64_06680, Q4V64_31705, Q4V64_49425, Q4V64_50615.

Reaction sequence 36:
1) L-Methionine <=> S-Adenosyl-L-methionine. Orthophosphate + Diphosphate + S-Adenosyl-L-methionine <=> ATP + L-Methionine + H2O (R00177, EC 2.5.1.6). Catalysed by S-adenosylmethionine synthetase: metK (Q4V64_09055).
2) S-Adenosyl-L-methionine <=> S-Adenosyl-L-homocysteine. S-Adenosyl-L-methionine + DNA cytosine <=> S-Adenosyl-L-homocysteine + 5-Methylcytosine in DNA (R04858, EC 2.1.1.37). Catalysed by DNA (cytosine-5)-methyltransferase 1: Q4V64_19015, Q4V64_19020.
3) S-Adenosyl-L-homocysteine <=> L-Homocysteine. S-Adenosyl-L-homocysteine + H2O <=> Adenosine + L-Homocysteine (R00192, EC 3.13.2.1). Catalysed by adenosylhomocysteinase: ahcY (Q4V64_20090).
4) L-Serine + L-Homocysteine <=> L-Cystathionine. L-Serine + L-Homocysteine <=> L-Cystathionine + H2O (R01290, EC 4.2.1.22). Catalysed by cystathionine beta-synthase: Q4V64_20580.

Reaction sequence 37:
1) IMP <=> N6-(1,2-Dicarboxyethyl)-AMP. GTP + IMP + L-Aspartate <=> GDP + Orthophosphate + N6-(1,2-Dicarboxyethyl)-AMP (R01135, EC 6.3.4.4). Catalysed by adenylosuccinate synthase: Q4V64_28550.
2) N6-(1,2-Dicarboxyethyl)-AMP <=> AMP. N6-(1,2-Dicarboxyethyl)-AMP <=> Fumarate + AMP (R01083, EC 4.3.2.2). Catalysed by adenylosuccinate lyase: purB.
3) AMP <=> ADP. ATP + AMP <=> 2 ADP (R00127, EC 2.7.4.3). Catalysed by adenylate kinase: Q4V64_31310.
4) ADP <=> ATP. ATP + NDP <=> ADP + Nucleoside triphosphate (R00331, EC 2.7.4.6). Catalysed by nucleoside-diphosphate kinase: ndk, Q4V64_24535.

Reaction sequence 38:
1) Choline <=> Betaine aldehyde. Choline + Oxygen <=> Betaine aldehyde + Hydrogen peroxide (R01022, EC 1.1.3.17). Catalysed by choline oxidase: Q4V64_08720.
2) Betaine aldehyde <=> Betaine. Betaine aldehyde + NAD+ + H2O <=> Betaine + NADH + 2 H+ (R02565, EC 1.2.1.8). Catalysed by betaine-aldehyde dehydrogenase: Q4V64_08710, Q4V64_32080, Q4V64_37935, Q4V64_37980. Alternatively: Betaine aldehyde + NADP+ + H2O <=> Betaine + NADPH + 2 H+ (R02566, EC 1.2.1.8). Catalysed by betaine-aldehyde dehydrogenase: Q4V64_08710, Q4V64_32080, Q4V64_37935, Q4V64_37980. Alternatively: Betaine aldehyde + Oxygen + H2O <=> Betaine + Hydrogen peroxide (R08211, EC 1.1.3.17). Catalysed by choline oxidase: Q4V64_08720.

Reaction sequence 39:
1) Glycine + Lipoylprotein <=> [Protein]-S8-aminomethyldihydrolipoyllysine + CO2 (R03425, EC 1.4.4.2). Catalysed by glycine cleavage system P protein (glycine dehydrogenase): gcvP (Q4V64_08500).
2) [Protein]-S8-aminomethyldihydrolipoyllysine + Tetrahydrofolate <=> Dihydrolipoylprotein + 5,10-Methylenetetrahydrofolate + Ammonia (R04125, EC 2.1.2.10). Catalysed by glycine cleavage system T protein (aminomethyltransferase): gcvT (Q4V64_36975).
3) Dihydrolipoylprotein <=> Lipoylprotein. Dihydrolipoylprotein + NAD+ <=> Lipoylprotein + NADH + H+ (R03815, EC 1.8.1.4). Catalysed by dihydrolipoyl dehydrogenase: lpdA.
4) From the substrate of step 2: Glycine + Tetrahydrofolate <=> Ammonia + 5,10-Methylenetetrahydrofolate. Glycine + Tetrahydrofolate + NAD+ <=> 5,10-Methylenetetrahydrofolate + Ammonia + CO2 + NADH + H+ (R01221, EC 1.4.1.27). Catalysed by glycine cleavage system P protein (glycine dehydrogenase): gcvP; dihydrolipoyl dehydrogenase: lpdA; glycine cleavage system T protein (aminomethyltransferase): gcvT; glycine cleavage system H protein: gcvH (Q4V64_36970).

Reaction sequence 40:
1) D-Galactose <=> alpha-D-Galactose (R10619, EC 5.1.3.3). Catalysed by aldose 1-epimerase: Q4V64_15145, Q4V64_15305, Q4V64_28425.
2) alpha-D-Galactose <=> alpha-D-Galactose 1-phosphate. ATP + alpha-D-Galactose <=> ADP + alpha-D-Galactose 1-phosphate (R01092, EC 2.7.1.6). Catalysed by galactokinase: galK (Q4V64_21060).
3) alpha-D-Galactose 1-phosphate + UDP-glucose <=> UDP-alpha-D-galactose + D-Glucose 1-phosphate. UDP-glucose + alpha-D-Galactose 1-phosphate <=> D-Glucose 1-phosphate + UDP-alpha-D-galactose (R00955, EC 2.7.7.12). Catalysed by UDPglucose--hexose-1-phosphate uridylyltransferase: galT (Q4V64_21070).
4) UDP-alpha-D-galactose <=> UDP-glucose. UDP-glucose <=> UDP-alpha-D-galactose (R00291, EC 5.1.3.2). Catalysed by UDP-glucose 4-epimerase: galE (Q4V64_19870), galE (Q4V64_21065), Q4V64_30015, galE (Q4V64_47060).

Reaction sequence 41:
1) 3-Methyl-2-oxobutanoic acid + Acetyl-CoA <=> alpha-Isopropylmalate. alpha-Isopropylmalate + CoA <=> Acetyl-CoA + 3-Methyl-2-oxobutanoic acid + H2O (R01213, EC 2.3.3.13). Catalysed by 2-isopropylmalate synthase: Q4V64_00500, leuA (Q4V64_16290), cimA (Q4V64_37365).
2) alpha-Isopropylmalate => (2R,3S)-3-Isopropylmalate. alpha-Isopropylmalate <=> 2-Isopropylmaleate + H2O (R03968, EC 4.2.1.33). Catalysed by 3-isopropylmalate/(R)-2-methylmalate dehydratase large subunit: leuC (Q4V64_37545); 3-isopropylmalate/(R)-2-methylmalate dehydratase small subunit: leuD (Q4V64_37550). Then: (2R,3S)-3-Isopropylmalate <=> 2-Isopropylmaleate + H2O (R04001, EC 4.2.1.33). Catalysed by 3-isopropylmalate/(R)-2-methylmalate dehydratase large subunit: leuC; 3-isopropylmalate/(R)-2-methylmalate dehydratase small subunit: leuD.
3) (2R,3S)-3-Isopropylmalate <=> 4-Methyl-2-oxopentanoate. (2R,3S)-3-Isopropylmalate + NAD+ <=> (2S)-2-Isopropyl-3-oxosuccinate + NADH + H+ (R04426, EC 1.1.1.85). Catalysed by 3-isopropylmalate dehydrogenase: Q4V64_37350. Then: 4-Methyl-2-oxopentanoate + CO2 <=> (2S)-2-Isopropyl-3-oxosuccinate (R01652). Non-enzymatic.

Reaction sequence 42:
1) D-Glucose 1-phosphate <=> dTDP-glucose. dTTP + D-Glucose 1-phosphate <=> Diphosphate + dTDP-glucose (R02328, EC 2.7.7.24). Catalysed by glucose-1-phosphate thymidylyltransferase: Q4V64_03120, Q4V64_16720.
2) dTDP-glucose <=> dTDP-4-oxo-6-deoxy-D-glucose. dTDP-glucose <=> dTDP-4-oxo-6-deoxy-D-glucose + H2O (R06513, EC 4.2.1.46). Catalysed by dTDP-glucose 4,6-dehydratase: rfbB (Q4V64_03115), rfbB (Q4V64_16715), Q4V64_29000, Q4V64_41245.
3) dTDP-4-oxo-6-deoxy-D-glucose <=> dTDP-4-dehydro-beta-L-rhamnose (R06514, EC 5.1.3.13). Catalysed by dTDP-4-dehydrorhamnose 3,5-epimerase: rfbC (Q4V64_05935), rfbC (Q4V64_16700).
4) dTDP-4-dehydro-beta-L-rhamnose <=> dTDP-L-rhamnose. dTDP-L-rhamnose + NADP+ <=> dTDP-4-dehydro-beta-L-rhamnose + NADPH + H+ (R02777, EC 1.1.1.133). Catalysed by dTDP-4-dehydrorhamnose reductase: rfbD (Q4V64_03110), rfbD (Q4V64_16710), Q4V64_41960.

Reaction sequence 43:
1) Octanoyl-[acp] <=> [Lipoyl-carrier protein E2]-N6-octanoyl-L-lysine. Octanoyl-[acp] + Lipoyl-carrier protein E2 <=> [Lipoyl-carrier protein E2]-N6-octanoyl-L-lysine + Acyl-carrier protein (R12427, EC 2.3.1.181). Catalysed by lipoyl(octanoyl) transferase: lipB (Q4V64_13610).

This pathway is Metabolic pathways - Streptomyces sp. NL15-2K.
KEGG pathway kbu01100
